Path2Models BMID000000141962: Cysteine and methionine metabolism
Organism: Rothia mucilaginosa (strain DY-18)
33 reactions and 43 genes.
The model assigns no subsystems; reactions are grouped by the KEGG pathway of their KEGG reaction, so a group may be only a fragment of its pathway. Arrows are two-way because the pipeline did not curate directions.

- ATP + L-aspartate(1-) ⇌ 4-phosphonato-L-aspartic acid(2-) + ADP in the intracellular. ATP:L-aspartate 4-phosphotransferase (EC 2.7.2.4), encoded by RMDY18_17740 or MetaCyc_GH63_1748_MONOMER.
- H(+) + 4-phosphonato-L-aspartic acid(2-) + NADPH ⇌ L-aspartate 4-semialdehyde + NADP(+) + phosphate in the intracellular. L-Aspartate-4-semialdehyde:NADP+ oxidoreductase (phosphorylating) (EC 1.2.1.11), encoded by RMDY18_04100 or MetaCyc_GH63_411_MONOMER.
- H(+) + NADH(2-) + L-aspartate 4-semialdehyde ⇌ L-homoserine zwitterion + NAD(+) in the intracellular. L-Homoserine:NAD+ oxidoreductase (EC 1.1.1.3), encoded by RMDY18_13080.
- H(+) + L-aspartate 4-semialdehyde + NADPH ⇌ L-homoserine zwitterion + NADP(+) in the intracellular. L-homoserine:NADP+ oxidoreductase (EC 1.1.1.3), encoded by RMDY18_13080 or MetaCyc_GH63_1280_MONOMER or MetaCyc_GH63_1282_MONOMER.
- CoA + O-acetyl-L-homoserine zwitterion ⇌ acetyl-CoA(4-) + L-homoserine zwitterion in the intracellular. Acetyl-CoA:L-homoserine O-acetyltransferase (EC 2.3.1.31), encoded by RMDY18_15160 or MetaCyc_GH63_1492_MONOMER.
- CoA + O-acetyl-L-serine zwitterion ⇌ acetyl-CoA(4-) + L-serine in the intracellular. acetyl-CoA:L-serine O-acetyltransferase (EC 2.3.1.30), encoded by RMDY18_07930 or MetaCyc_GH63_781_MONOMER.
- 2-aminoacrylic acid + H2O ⇌ L-serine in the intracellular. L-Serine hydro-lyase (EC 4.3.1.17), encoded by RMDY18_04610.
- H2O + L-cystathionine dizwitterion ⇌ homocysteine zwitterion + L-serine in the intracellular. L-serine hydro-lyase (adding homocysteine; L-cystathionine-forming) (EC 4.2.1.22), encoded by MetaCyc_GH63_783_MONOMER.
- H2O + L-cystathionine dizwitterion ⇌ homocysteine zwitterion + NH4(+) + pyruvate in the intracellular. L-cystathionine L-homocysteine-lyase (deaminating; pyruvate-forming) (EC 4.4.1.8), encoded by RMDY18_18590 or RMDY18_18610 or MetaCyc_GH63_1711_MONOMER or MetaCyc_GH63_1832_MONOMER or MetaCyc_GH63_1834_MONOMER.
- homocysteine zwitterion + 5-methyltetrahydropteroyltri-L-glutamate(4-) ⇌ tetrahydropteroyltri-L-glutamate(4-) + L-methionine zwitterion in the intracellular. 5-Methyltetrahydropteroyltri-L-glutamate:L-homocysteine S-methyltransferase (EC 2.1.1.14), encoded by RMDY18_19110 or MetaCyc_GH63_721_MONOMER or MetaCyc_GH63_1882_MONOMER.
- H2O + ATP + L-methionine zwitterion ⇌ diphosphate(3-) + S-adenosyl-L-methionine + phosphate in the intracellular. ATP:L-methionine S-adenosyltransferase (EC 2.5.1.6), encoded by RMDY18_11270 or MetaCyc_GH63_1053_MONOMER or MetaCyc_GH63_1103_MONOMER.
- H(+) + a DNA 5-methylcytosine + S-adenosyl-L-homocysteine ⇌ DNA-Cytosines + S-adenosyl-L-methionine in the intracellular. S-Adenosyl-L-methionine:DNA (cytosine-5-)-methyltransferase (EC 2.1.1.37), encoded by RMDY18_01030.
- H(+) + S-adenosyl-L-homocysteine + L-methionine zwitterion ⇌ homocysteine zwitterion + S-adenosyl-L-methionine in the intracellular. S-Adenosyl-L-methionine:L-homocysteine S-methyltransferase (EC 2.1.1.-, 2.1.1.10), encoded by RMDY18_19110.
- H(+) + S-adenosyl-L-methionine ⇌ CO(2) + S-adenosylmethioninaminium in the intracellular. S-adenosyl-L-methionine carboxy-lyase [(5-deoxy-5-adenosyl)(3-aminopropyl)methylsulfonium-forming] (EC 4.1.1.50), encoded by MetaCyc_GH63_379_MONOMER.
- H(+) + spermidine(3+) + 5'-S-methyl-5'-thioadenosine ⇌ putrescine + S-adenosylmethioninaminium in the intracellular. S-adenosylmethioninamine:putrescine 3-aminopropyltransferase (EC 2.5.1.16), encoded by MetaCyc_GH63_106_MONOMER or MetaCyc_GH63_207_MONOMER or MetaCyc_GH63_928_MONOMER.
- homocysteine zwitterion + (S)-4,5-dihydroxypentane-2,3-dione ⇌ S-(5-deoxy-D-ribos-5-yl)-L-homocysteine zwitterion in the intracellular. S-(5-deoxy-D-ribos-5-yl)-L-homocysteine homocysteine-lyase [(4S)-4,5-dihydroxypentan-2,3-dione-forming] (EC 4.4.1.21), encoded by RMDY18_14740 or MetaCyc_GH63_1451_MONOMER.
- adenine + S-(5-deoxy-D-ribos-5-yl)-L-homocysteine zwitterion ⇌ S-adenosyl-L-homocysteine + H2O in the intracellular. S-Adenosyl-L-homocysteine homocysteinylribohydrolase (EC 3.2.2.9), encoded by RMDY18_14730 or MetaCyc_GH63_1450_MONOMER.
- O-succinyl-L-homoserinate(1-) + hydrogen sulfide ⇌ homocysteine zwitterion + succinate(2-) in the intracellular. O4-succinyl-L-homoserine:hydrogen sulfide S-(3-amino-3-carboxypropyl)transferase (EC 2.5.1.-, 2.5.1.48, 4.2.99.9), encoded by RMDY18_17360.
- H(+) + thioredoxin + trioxidosulfanidosulfate(1-) + O-acetyl-L-homoserine zwitterion ⇌ homocysteine zwitterion + thioredoxin disulfide + acetate + HSO(3)(-) in the intracellular. O-acetyl-L-homoserine acetate-lyase (L-homocysteine forming) (EC 2.5.1.49), encoded by RMDY18_17360 or RMDY18_15170 or RMDY18_18650.
- acetate + L-cysteine zwitterion ⇌ O-acetyl-L-serine zwitterion + hydrogen sulfide in the intracellular. O3-acetyl-L-serine:hydrogen-sulfide 2-amino-2-carboxyethyltransferase (EC 2.5.1.47, 2.5.1.49, 2.5.1.65, 4.2.99.8), encoded by RMDY18_07950 or MetaCyc_GH63_783_MONOMER.
- H(+) + S-sulfo-L-cysteine + acetate ⇌ trioxidosulfanidosulfate(1-) + O-acetyl-L-serine zwitterion in the intracellular. O3-Acetyl-L-serine acetate-lyase (adding hydrogen sulfide) (EC 2.5.1.47, 2.5.1.48), encoded by MetaCyc_GH63_783_MONOMER.
- H2O + L-cysteine zwitterion ⇌ H(+) + NH4(+) + pyruvate + hydrogen sulfide in the intracellular. L-Cysteine hydrogen-sulfide-lyase (deaminating; pyruvate-forming) (EC 4.1.99.1, 4.4.1.1, 4.4.1.8), encoded by RMDY18_18590 or RMDY18_18610.
- O-acetyl-L-homoserine zwitterion + hydrogen sulfide ⇌ homocysteine zwitterion + acetate in the intracellular. O-acetyl-L-homoserine:hydrogen sulfide S-(3-amino-3-carboxypropyl)transferase (EC 2.5.1.49, 4.2.99.10, 4.2.99.8), encoded by RMDY18_15170 or RMDY18_18650 or RMDY18_17360 or MetaCyc_GH63_721_MONOMER or MetaCyc_GH63_1493_MONOMER or MetaCyc_GH63_1838_MONOMER.
- H(+) + acetate + L-cystathionine dizwitterion ⇌ L-cysteine zwitterion + O-acetyl-L-homoserine zwitterion in the intracellular. O-Acetyl-L-homoserine succinate-lyase (adding cysteine) (EC 2.5.1.48, 2.5.1.49, 4.2.99.9), encoded by RMDY18_17360 or MetaCyc_GH63_1711_MONOMER or MetaCyc_GH63_1832_MONOMER or MetaCyc_GH63_1834_MONOMER.
- H(+) + succinate(2-) + L-cystathionine dizwitterion ⇌ L-cysteine zwitterion + O-succinyl-L-homoserinate(1-) in the intracellular. O-Succinyl-L-homoserine succinate-lyase (adding cysteine) (EC 2.5.1.48, 4.2.99.9), encoded by RMDY18_17360 or MetaCyc_GH63_1711_MONOMER or MetaCyc_GH63_1832_MONOMER or MetaCyc_GH63_1834_MONOMER.
- H2O + L-cystathionine dizwitterion ⇌ NH4(+) + 2-oxobutanoate + L-cysteine zwitterion in the intracellular. L-cystathionine cysteine-lyase (deaminating; 2-oxobutanoate-forming) (EC 4.4.1.1), encoded by MetaCyc_GH63_783_MONOMER.
- H(+) + H2O + O-succinyl-L-homoserinate(1-) ⇌ 2 H(+) + NH4(+) + 2-oxobutanoate + succinate(2-) in the intracellular. O-Succinyl-L-homoserine succinate-lyase (deaminating; 2-oxobutanoate-forming) (EC 2.5.1.48, 4.2.99.9), encoded by RMDY18_17360 or MetaCyc_GH63_1711_MONOMER or MetaCyc_GH63_1832_MONOMER or MetaCyc_GH63_1834_MONOMER.
- H2O + L-cystine zwitterion ⇌ NH4(+) + pyruvate + 3-disulfanyl-L-alanine zwitterion in the intracellular. L-Cystine L-Cysteine-lyase (deaminating) (EC 4.4.1.1, 4.4.1.8), encoded by RMDY18_18590 or RMDY18_18610.
- L-methionine zwitterion + (6S)-5,6,7,8-tetrahydrofolate ⇌ homocysteine zwitterion + 5-methyltetrahydrofolate(2-) in the intracellular. 5-Methyltetrahydrofolate:L-homocysteine S-methyltransferase (EC 2.1.1.13, 2.1.1.14), encoded by RMDY18_19110 or MetaCyc_GH63_721_MONOMER.
- homocysteine zwitterion + betaine ⇌ N,N-dimethylglycine zwitterion + L-methionine zwitterion in the intracellular. Trimethylaminoacetate:L-homosysteine S-methyltransferase (EC 2.1.1.5), encoded by RMDY18_19110.
- adenine + 5-S-methyl-5-thio-alpha-D-ribofuranose ⇌ 5'-S-methyl-5'-thioadenosine + H2O in the intracellular. Methylthioadenosine methylthioribohydrolase (EC 3.2.2.16, 3.2.2.9), encoded by RMDY18_14730.
- S-methyl-5-thio-alpha-D-ribose 1-phosphate(2-) ⇌ S-methyl-5-thio-D-ribulose 1-phosphate(2-) in the intracellular. 5-Methylthio-5-deoxy-D-ribose-1-phosphate ketol-isomerase (EC 5.3.1.23), no gene assigned.
- 2-oxoglutarate + L-cysteate(1-) ⇌ 3-sulfonatopyruvate(2-) + L-glutamate in the intracellular. L-cysteate:2-oxoglutarate aminotransferase (EC 2.6.1.1), encoded by MetaCyc_GH63_249_MONOMER or MetaCyc_GH63_423_MONOMER or MetaCyc_GH63_557_MONOMER or MetaCyc_GH63_592_MONOMER.

Genes: RMDY18_17740, MetaCyc_GH63_1748_MONOMER, RMDY18_04100, MetaCyc_GH63_411_MONOMER, RMDY18_13080, MetaCyc_GH63_1280_MONOMER, MetaCyc_GH63_1282_MONOMER, RMDY18_14730, RMDY18_18590, RMDY18_18610, MetaCyc_GH63_1711_MONOMER, MetaCyc_GH63_1832_MONOMER, MetaCyc_GH63_1834_MONOMER, RMDY18_19110, MetaCyc_GH63_721_MONOMER, MetaCyc_GH63_1882_MONOMER, RMDY18_11270, MetaCyc_GH63_1053_MONOMER, MetaCyc_GH63_1103_MONOMER, RMDY18_01030, RMDY18_14740, MetaCyc_GH63_1451_MONOMER, MetaCyc_GH63_1450_MONOMER, RMDY18_17360, RMDY18_07950, MetaCyc_GH63_783_MONOMER, RMDY18_07930, MetaCyc_GH63_781_MONOMER, RMDY18_04610, RMDY18_15160, MetaCyc_GH63_1492_MONOMER, RMDY18_15170, RMDY18_18650, MetaCyc_GH63_1493_MONOMER, MetaCyc_GH63_1838_MONOMER, MetaCyc_GH63_379_MONOMER, MetaCyc_GH63_249_MONOMER, MetaCyc_GH63_423_MONOMER, MetaCyc_GH63_557_MONOMER, MetaCyc_GH63_592_MONOMER, MetaCyc_GH63_106_MONOMER, MetaCyc_GH63_207_MONOMER, MetaCyc_GH63_928_MONOMER